GCF_902652195.1 (pascalaldo/bigg_models_data): genome-scale metabolic model of an organism or community that the file does not name
File GCF_902652195.1.xml in the GitHub repository pascalaldo/bigg_models_data.

The model has 1366 reactions, 857 metabolites and 908 genes. Metabolites by compartment: cytosol 602, extracellular space 182, periplasm 73.
The model file names no subsystems; reactions are grouped by the subsystem or pathway that their identifiers have in BiGG, VMH, KEGG or MetaCyc, so a group may be only a fragment of its pathway.

Subsystems (reactions, genes):
- Reactions with no subsystem: 193, 8
- Transport: 124, 175
- Nucleotide Salvage Pathway: 89, 83
- Alternate Carbon Metabolism: 86, 115
- Cofactor and Prosthetic Group Biosynthesis: 83, 79
- Transport, Inner Membrane: 49, 58
- Nucleotide Metabolism: 42, 13
- Transport, extracellular: 29, 51
- Amino Acid Metabolism: 27, 6
- Glycolysis / Gluconeogenesis: 25, 38
- Arginine and proline metabolism: 24, 22
- Transport, Outer Membrane Porin: 24, 2
- Inorganic Ion Transport and Metabolism: 23, 17
- Purine and Pyrimidine Biosynthesis: 22, 29
- Methionine Metabolism: 20, 27
- Tyrosine, Tryptophan, and Phenylalanine Metabolism: 19, 24
- Pyrimidine metabolism: 19, 7
- Valine, leucine, and isoleucine metabolism: 17, 15
- Cell Envelope Biosynthesis: 17, 25
- Murein Recycling: 16, 11
- Cofactor and Prosthetic Group Metabolism: 14, 17
- Pentose phosphate pathway: 14, 36
- Pyruvate metabolism: 13, 25
- Transport, Outer Membrane: 13, 0
- ATP-driven transport: 13, 20
- Threonine and Lysine Metabolism: 13, 20
- Histidine metabolism: 11, 13
- Murein Biosynthesis: 10, 6
- Starch and sucrose metabolism: 9, 12
- Butanoate metabolism: 9, 8
- Alanine and Aspartate Metabolism: 9, 15
- Carbohydrates and related molecules: 9, 9
- Secondary transporters: 9, 7
- Glycine and Serine Metabolism: 9, 15
- Carbohydrate Metabolism: 8, 9
- Fructose and mannose metabolism: 8, 10
- Membrane Lipid Metabolism: 8, 11
- Citric Acid Cycle: 8, 6
- Nucleotides and nucleic acids: 7, 3
- Purine metabolism: 7, 4
- Transport, ABC system: 7, 2
- Oxidative Phosphorylation: 7, 17
- Amino acids and related molecules: 7, 7
- Central Metabolism: 6, 4
- Cysteine Metabolism: 6, 20
- PEP-dependent transporter: 6, 25
- Glycerophospholipid metabolism: 6, 6
- Folate Metabolism: 6, 5
- Glutamate metabolism: 6, 12
- Metabolite Repair: 6, 1
- Phenylalanine, tyrosine and tryptophan biosynthesis: 5, 4
- Alternate Carbon and Nitrogen source, Dipeptide Metabolism: 5, 1
- Exchange and demand reactions: 4, 0
- Lipids: 4, 4
- Fatty Acid Degradation: 4, 1
- PHAs Metabolism: 4, 0
- Lysine biosynthesis: 4, 3
- Transport of unknown mechanism: 4, 0
- Galactose metabolism: 4, 4
- Riboflavin metabolism: 3, 5
- Stickland Reaction: 3, 3
- Glycerolipid metabolism: 3, 3
- Glycine, serine and threonine metabolism: 3, 2
- Nicotinate and nicotinamide metabolism: 3, 2
- Redox Metabolism: 3, 1
- NAD Metabolism: 3, 5
- Valine, leucine and isoleucine degradation: 3, 3
- Lipid Metabolism: 3, 3
- Anaplerotic Reactions: 3, 3
- Cell Wall/Membrane/Envelope Metabolism: 3, 3
- Phosphonate and phosphate metabolism: 3, 4
- Fatty Acid Metabolism: 2, 1
- Energy Production and Conversion: 2, 2
- Nucleotides: 2, 1
- aminophosphonate metabolism: 2, 1
- Coenzymes and prosthetic groups: 2, 1
- Purine metabolism (De novo): 2, 2
- Vitamin B12 and protoheme metabolism: 2, 1
- Methylglyoxal Metabolism: 2, 4
- Aromatic Compound degradation: 2, 0
- ROS Detoxification: 2, 2
- Iron uptake and metabolism: 2, 0
- Folate biosynthesis: 2, 0
- Oxidoreduction of electron transfer metabolites: 2, 3
- Alternate Carbon source: 2, 4
- Glyoxylate Metabolism: 2, 3
- Amino acid metabolism: Valine, Leucine and Isoleucine biosynthesis: 2, 1
- Sulfur metabolism: 2, 0
- Vitamins and Cofactor Biosynthesis: 2, 2
- Nitrogen metabolism: 2, 1
- Biomass and maintenance functions: 2, 1
- TCA cycle: 2, 3
- Aminosugar metabolism: 2, 1
- Alternate Carbon: 1, 1
- Pantothenate and CoA biosynthesis: 1, 0
- Benzoate degradation: 1, 2
- Urea cycle and metabolism of amino groups: 1, 0
- Aromatic Acid Breakdown: 1, 1
- Alternate Carbon, Butanediol Metabolism: 1, 2
- IMP Biosynthesis: 1, 1
- Cofactor and Prosthetic Group Biosynthesis, Pantothenate and CoA Biosynthesis: 1, 1
- Pentose and glucuronate interconversions: 1, 3
- Urea cycle/amino group metabolism: 1, 1
- Cell Envelope Biosynthesis, Cellulose Metabolism: 1, 0
- Alternate Carbon and Nitrogen source, Amines and Polyamines Metabolism: 1, 1
- Phenylacetyl-CoA pathway: 1, 0
- Energy Metabolism: 1, 1
- Transport, solvent extrusion: 1, 2
- Phosphate and sulfur: 1, 0
- Membrane bioenergetics: 1, 1
- Putative Transporters: 1, 1
- Glutathione metabolism: 1, 1
- Nitrite metabolism: 1, 1
- Glyoxylate and dicarboxylate metabolism: 1, 1
- Citrate cycle (TCA cycle): 1, 1
- Terpenoid backbone biosynthesis: 1, 1
- Inositol phosphate metabolism: 1, 0
- Inositol Metabolism: 1, 0
- Cofactor biosynthesis: Folate biosynthesis: 1, 1
- beta-Alanine metabolism: 1, 1
- Other: 1, 0
- Phenylalanine metabolism: 1, 0
- CoA Biosynthesis: 1, 1
- Translation: 1, 0
- Raffinose Metabolism: 1, 1
- Alanine, aspartate and glutamate metabolism: 1, 1
- Tryptophan metabolism: 1, 1
- Amino sugar and nucleotide sugar metabolism: 1, 1
- Channel-type facilitator: 1, 3

Biomass reaction Biomass reaction: 0.000223 10-Formyltetrahydrofolate + 0.513689 L-Alanine + 0.000223 S-Adenosyl-L-methionine + 0.295792 L-Arginine + 0.241055 L-Asparagine + 0.241055 L-Aspartate + 54.1248 ATP + 0.005205 Calcium + 0.005205 Chloride + 0.000576 Coenzyme A + 0.0001 Co2+ + 0.133508 CTP + 0.000709 Copper + 0.09158 L-Cysteine + 0.026166 DATP + 0.027017 DCTP + 0.027017 DGTP + 0.026166 DTTP + 0.000223 Flavin adenine dinucleotide oxidized + 0.006715 Fe2+ + 0.007808 Iron (Fe3+) + 0.26316 L-Glutamine + 0.26316 L-Glutamate + 0.612638 Glycine + 0.215096 GTP + 48.6015 H2O + 0.094738 L-Histidine + 0.290529 L-Isoleucine + 0.195193 Potassium + 0.450531 L-Leucine + 0.343161 L-Lysine + 0.153686 L-Methionine + 0.008675 Magnesium + 0.000223 5,10-Methylenetetrahydrofolate + 0.000691 Manganese + 0.0001 Menaquinol 8 + 0.001831 Nicotinamide adenine dinucleotide + 0.000447 Nicotinamide adenine dinucleotide phosphate + 0.185265 L-Phenylalanine + 0.221055 L-Proline + 0.000223 Pyridoxal 5'-phosphate + 0.000223 Riboflavin C17H20N4O6 + 0.215792 L-Serine + 0.004338 Sulfate + 0.000223 5,6,7,8-Tetrahydrofolate + 0.000223 Thiamine diphosphate + 0.253687 L-Threonine + 0.056843 L-Tryptophan + 0.137896 L-Tyrosine + 0.1 Undecaprenyl-diphospho-N-acetylmuramoyl-(N-acetylglucosamine)-L-ala-D-glu-meso-2,6-diaminopimeloyl-D-ala-D-ala + 0.144104 UTP + 0.423162 L-Valine + 0.000341 Zinc => 53.95 ADP + 53.95 H+ + 53.9457 Phosphate + 0.773903 Diphosphate